One subsystem of AGORA2 Enterococcus faecalis B3042, a genome-scale metabolic model of Enterococcus faecalis B3042, version 2.01: 11 reactions and 14 genes.

reaction | equation | compartment | EC | gene rule | PMID
3-deoxy-D-arabino-heptulosonate 7-phosphate synthetase | D-Erythrose 4-phosphate + H2O + Phosphoenolpyruvate → 2-Dehydro-3-deoxy-D-arabino-heptonate 7-phosphate + phosphate | cytosol | 4.1.2.15 | unknown genes and SAE_RS13265 | -
3-dehydroquinate synthase | 2-Dehydro-3-deoxy-D-arabino-heptonate 7-phosphate → 3-Dehydroquinate + phosphate | cytosol | 4.2.3.4 | SAE_RS13270 | -
3-dehydroquinate dehydratase, irreversible | 3-Dehydroquinate → 3-Dehydroshikimate + H2O | cytosol | 4.2.1.10 | SAE_RS14065 | -
shikimate dehydrogenase | 3-Dehydroshikimate + H+ + NADPH ⇌ NADP+ + Shikimate | cytosol | 1.1.1.25 | SAE_RS13260 | -
shikimate kinase | ATP + Shikimate → ADP + H+ + Shikimate 5-phosphate | cytosol | 2.7.1.71 | 1157362.3.1502_1.peg | -
3-phosphoshikimate 1-carboxyvinyltransferase | Phosphoenolpyruvate + Shikimate 5-phosphate ⇌ 5-O-(1-Carboxyvinyl)-3-phosphoshikimate + phosphate | cytosol | 2.5.1.19 | 1157362.3.1501.peg | -
chorismate synthase | 5-O-(1-Carboxyvinyl)-3-phosphoshikimate → chorismate + phosphate | cytosol | 4.2.3.5 | 1157362.3.1499.peg | -
chorismate mutase | chorismate → Prephenate | cytosol | 5.4.99.5 | 1157362.3.1019_10.peg or 1157362.3.241_10.peg or 1157362.3.2732_10.peg | -
L-arogenate:2-oxoglutarate aminotransferase | L-Arogenate + Oxaloacetate ⇌ L-aspartate + Prephenate | cytosol | 2.6.1.57 | 1157362.3.156_21.peg or 1157362.3.2149_21.peg or 1157362.3.853_21.peg | -
prephenate dehydratase | H+ + Prephenate → CO2 + H2O + keto-phenylpyruvate | cytosol | 4.2.1.51 | 1157362.3.1503_13.peg | -
Phenylalanine Transaminase | 2-Oxoglutarate + L-phenylalanine ⇌ L-glutamate + keto-phenylpyruvate | cytosol | 2.6.1.1, 2.6.1.42, 2.6.1.5, 2.6.1.57, 2.6.1.58, 2.6.1.9 | 1157362.3.156_21.peg or 1157362.3.2149_21.peg or 1157362.3.853_21.peg | -

Genes: 1157362.3.1019_10.peg, 1157362.3.241_10.peg, 1157362.3.2732_10.peg, 1157362.3.1499.peg, SAE_RS13265, SAE_RS13270, SAE_RS14065, 1157362.3.156_21.peg, 1157362.3.2149_21.peg, 1157362.3.853_21.peg, 1157362.3.1503_13.peg, 1157362.3.1501.peg, SAE_RS13260, 1157362.3.1502_1.peg

Subsystem: Phenylalanine metabolism